A KEGG organism pathway
Organism: Rickettsia canadensis McKiel (Prokaryotes > Bacteria > Alphaproteobacteria > Rickettsia)
The steps and any description are KEGG's general ones. This genome's genes are matched to them by orthology.

[Reactions]
  L-Aspartate => 4-Phospho-L-aspartate. ATP + L-Aspartate <=> ADP + 4-Phospho-L-aspartate (R00480, EC 2.7.2.4). Catalysed by aspartate kinase: A1E_04825.
  4-Phospho-L-aspartate => L-Aspartate 4-semialdehyde. L-Aspartate 4-semialdehyde + Orthophosphate + NADP+ <=> 4-Phospho-L-aspartate + NADPH + H+ (R02291, EC 1.2.1.11). Catalysed by aspartate-semialdehyde dehydrogenase: A1E_03960.
  Glycine <=> L-Serine. 5,10-Methylenetetrahydrofolate + Glycine + H2O <=> Tetrahydrofolate + L-Serine (R00945, EC 2.1.2.1). Catalysed by glycine hydroxymethyltransferase: A1E_04775.
  Dihydrolipoylprotein => Lipoylprotein. Dihydrolipoylprotein + NAD+ <=> Lipoylprotein + NADH + H+ (R03815, EC 1.8.1.4). Catalysed by dihydrolipoyl dehydrogenase: A1E_02490, A1E_05125.
  Glycine => 5-Aminolevulinate. Succinyl-CoA + Glycine <=> 5-Aminolevulinate + CoA + CO2 (R00830, EC 2.3.1.37). Catalysed by 5-aminolevulinate synthase: A1E_05390.
  L-Serine => Phosphatidylserine. CDP-diacylglycerol + L-Serine <=> CMP + Phosphatidylserine (R01800, EC 2.7.8.8). Catalysed by CDP-diacylglycerol---serine O-phosphatidyltransferase: A1E_01395.

The pathway described above: Glycine, serine and threonine metabolism - Rickettsia canadensis McKiel
KEGG pathway rcm00260
Class: Metabolism > Amino acid metabolism
